Tepidimicrobiaceae_MAG_05_testmultiplegenomes (TheMEMOLab/SalmonMicrobialGenomeAtlas_SMGA): Alanine and aspartate metabolism
Organism: an organism or community that the file does not name
6 reactions and 10 genes.

reaction | equation | compartment | EC | gene rule | PMID
Alanine Racemase | L-alanine <-> D-alanine | cytosol | 5.1.1.1 | Tepidimicrobiaceae_MAG_05__testmultiplegenomes.RAST.CDS.787 or Tepidimicrobiaceae_MAG_05__testmultiplegenomes.RAST.CDS.581 | -
D-alanine--D-alanine ligase (EC 6.3.2.4) | 2 D-alanine + ATP -> ADP + D-Alanyl-D-alanine + H+ + phosphate | cytosol | - | Tepidimicrobiaceae_MAG_05__testmultiplegenomes.RAST.CDS.463 or Tepidimicrobiaceae_MAG_05__testmultiplegenomes.RAST.CDS.1614 | -
aspartase racemase | D-aspartate <-> L-aspartate | cytosol | 5.1.1.13 | Tepidimicrobiaceae_MAG_05__testmultiplegenomes.RAST.CDS.581 | -
asparagine synthetase | L-aspartate + ATP + Ammonium -> AMP + L-asparagine + H+ + Diphosphate | cytosol | 6.3.1.1, 6.3.5.4 | Tepidimicrobiaceae_MAG_05__testmultiplegenomes.RAST.CDS.1593 | -
L-Asparagine Amidohydrolase / Cyanoamino Acid Metabolism / Nitrogen Metabolism Ec:3.5.1.1 Ec:3.5.1.38 | L-asparagine + H2O -> L-aspartate + Ammonium | cytosol | - | Tepidimicrobiaceae_MAG_05__testmultiplegenomes.RAST.CDS.77 | -
Aspartate Transaminase | 2-Oxoglutarate + L-aspartate <-> L-glutamate + Oxaloacetate | cytosol | 2.6.1.1 | Tepidimicrobiaceae_MAG_05__testmultiplegenomes.RAST.CDS.900 or Tepidimicrobiaceae_MAG_05__testmultiplegenomes.RAST.CDS.1718 or (Tepidimicrobiaceae_MAG_05__testmultiplegenomes.RAST.CDS.1727 or Tepidimicrobiaceae_MAG_05__testmultiplegenomes.RAST.CDS.262) | -